A KEGG organism pathway
Organism: Sphingorhabdus sp. SMR4y (Prokaryotes > Bacteria > Alphaproteobacteria > Sphingorhabdus) (part 2 of 2)
Derived from the reference map by orthology, which does not show that the pathway is active here.

Further reactions:
  D-Ribose 5-phosphate <=> 5-Phospho-alpha-D-ribose 1-diphosphate. ATP + D-Ribose 5-phosphate <=> AMP + 5-Phospho-alpha-D-ribose 1-diphosphate (R01049, EC 2.7.6.1). Catalysed by ribose-phosphate pyrophosphokinase: prs (SPHFLASMR4Y_02409).
  D-Lysine <=> 6-Amino-2-oxohexanoate. D-Lysine + 2-Oxo acid <=> 6-Amino-2-oxohexanoate + D-Amino acid (R02851, EC 2.6.1.21). Catalysed by D-alanine transaminase: dat (SPHFLASMR4Y_01364).
  L-Serine <=> O-Acetyl-L-serine. L-Serine + Acetyl-CoA <=> O-Acetyl-L-serine + CoA (R00586, EC 2.3.1.30). Catalysed by serine O-acetyltransferase: cysE (SPHFLASMR4Y_00708).
  Hydrogen sulfide + O-Acetyl-L-serine <=> Acetate + L-Cysteine. O-Acetyl-L-serine + Hydrogen sulfide <=> L-Cysteine + Acetate (R00897, EC 2.5.1.47). Catalysed by cysteine synthase: cysK (SPHFLASMR4Y_00077), cysK (SPHFLASMR4Y_01221), cysK (SPHFLASMR4Y_02686).
  L-Serine <=> 5,10-Methylenetetrahydromethanopterin. L-Serine + 5,6,7,8-Tetrahydromethanopterin <=> 5,10-Methylenetetrahydromethanopterin + Glycine + H2O (R09099, EC 2.1.2.1). Catalysed by glycine hydroxymethyltransferase: glyA.
  2-Phospho-D-glycerate <=> 3-Phospho-D-glycerate (R01518, EC 5.4.2.11). Catalysed by 2,3-bisphosphoglycerate-dependent phosphoglycerate mutase: gpmA (SPHFLASMR4Y_01530).
  alpha-D-Glucose 6-phosphate <=> beta-D-Fructose 6-phosphate (R02740, EC 5.3.1.9). Catalysed by glucose-6-phosphate isomerase: pgi.
  3,4-Dihydroxybenzoate <=> 4-Carboxy-2-hydroxymuconate semialdehyde. 3,4-Dihydroxybenzoate + Oxygen <=> 4-Carboxy-2-hydroxymuconate semialdehyde (R01632, EC 1.13.11.8). Catalysed by protocatechuate 4,5-dioxygenase, alpha chain: ligA (SPHFLASMR4Y_02987); protocatechuate 4,5-dioxygenase, beta chain: ligB (SPHFLASMR4Y_02362), ligB (SPHFLASMR4Y_02988).
  4-Hydroxybenzoate <=> 3,4-Dihydroxybenzoate. 4-Hydroxybenzoate + Oxygen + NADPH + H+ <=> 3,4-Dihydroxybenzoate + NADP+ + H2O (R01298, EC 1.14.13.2). Catalysed by p-hydroxybenzoate 3-monooxygenase: pobA (SPHFLASMR4Y_00330).
  S-(Hydroxymethyl)glutathione <=> S-Formylglutathione. S-(Hydroxymethyl)glutathione + NAD+ <=> S-Formylglutathione + NADH + H+ (R06983, EC 1.1.1.284). Catalysed by S-(hydroxymethyl)glutathione dehydrogenase / alcohol dehydrogenase: flhA (SPHFLASMR4Y_01385), adhD (SPHFLASMR4Y_01400).
  S-Formylglutathione <=> Formate. S-Formylglutathione + H2O <=> Formate + Glutathione (R00527, EC 3.1.2.12). Catalysed by S-formylglutathione hydrolase: fghA (SPHFLASMR4Y_01384).
  L-Aspartate 4-semialdehyde <=> (2S,4S)-4-Hydroxy-2,3,4,5-tetrahydrodipicolinate. L-Aspartate 4-semialdehyde + Pyruvate <=> (2S,4S)-4-Hydroxy-2,3,4,5-tetrahydrodipicolinate + H2O (R10147, EC 4.3.3.7). Catalysed by 4-hydroxy-tetrahydrodipicolinate synthase: dapA (SPHFLASMR4Y_01314).
  2-Hydroxy-5-carboxymethylmuconate semialdehyde <=> 5-Carboxymethyl-2-hydroxymuconate. 2-Hydroxy-5-carboxymethylmuconate semialdehyde + NADP+ + H2O <=> 5-Carboxymethyl-2-hydroxymuconate + NADPH + H+ (R04419, EC 1.1.1.312). Catalysed by 2-hydroxy-4-carboxymuconate semialdehyde hemiacetal dehydrogenase: ligC.
  Pimeloyl-CoA <=> 6-Carboxyhex-2-enoyl-CoA. Pimeloyl-CoA + NAD+ <=> 6-Carboxyhex-2-enoyl-CoA + NADH + H+ (R05311, EC 1.3.1.62). Catalysed by pimeloyl-CoA dehydrogenase large subunit: mmgC (SPHFLASMR4Y_02335); pimeloyl-CoA dehydrogenase small subunit: pigA (SPHFLASMR4Y_02336).
  3-Hydroxypimeloyl-CoA <=> 3-Oxopimeloyl-CoA. 3-Hydroxypimeloyl-CoA + NAD+ <=> 3-Oxopimeloyl-CoA + NADH + H+ (R05305, EC 1.1.1.35). Catalysed by 3-hydroxyacyl-CoA dehydrogenase / enoyl-CoA hydratase / 3-hydroxybutyryl-CoA epimerase: fadJ; 3-hydroxyacyl-CoA dehydrogenase: fadB.
  3-Oxopimeloyl-CoA <=> Glutaryl-CoA. 3-Oxopimeloyl-CoA + CoA <=> Glutaryl-CoA + Acetyl-CoA (R05586, EC 2.3.1.16). Catalysed by acetyl-CoA acyltransferase: fadA.
  Xanthine <=> Urate. Xanthine + NAD+ + H2O <=> Urate + NADH + H+ (R02103, EC 1.17.1.4). Catalysed by xanthine dehydrogenase YagR molybdenum-binding subunit: xdhA (SPHFLASMR4Y_00555); xanthine dehydrogenase YagS FAD-binding subunit: hcrB (SPHFLASMR4Y_00556); xanthine dehydrogenase YagT iron-sulfur-binding subunit: yagT (SPHFLASMR4Y_00557).
  Ammonia <=> L-Glutamine. ATP + L-Glutamate + Ammonia <=> ADP + Orthophosphate + L-Glutamine (R00253, EC 6.3.1.2). Catalysed by glutamine synthetase: glnA (SPHFLASMR4Y_01516).
  (S)-Allantoin <=> (R)(-)-Allantoin (R03925, EC 5.1.99.3). Catalysed by allantoin racemase: SPHFLASMR4Y_02573.
  Acrylic acid <=> Acrylamide. Acrylic acid + Ammonia <=> Acrylamide + H2O (R05551, EC 3.5.1.4). Catalysed by amidase: gatA (SPHFLASMR4Y_02188).
  3'-Phosphoadenylyl sulfate <=> Adenylyl sulfate. 3'-Phosphoadenylyl sulfate + H2O <=> Adenylyl sulfate + Orthophosphate (R00508, EC 3.1.3.7). Catalysed by 3'(2'), 5'-bisphosphate nucleotidase: cysQ (SPHFLASMR4Y_00222).
  O-Succinyl-L-homoserine + Hydrogen sulfide <=> L-Homocysteine + Succinate (R01288, EC 2.5.1.-). Catalysed by O-succinylhomoserine sulfhydrylase: metZ (SPHFLASMR4Y_01179).
  Hydrogen sulfide <=> Polysulfide. n Hydrogen sulfide + n Quinone <=> Polysulfide + n Hydroquinone (R10152, EC 1.8.5.4). Catalysed by sulfide:quinone oxidoreductase: fccB (SPHFLASMR4Y_02161).
  Thiosulfate <=> Sulfite. Thiosulfate + Cyanide ion <=> Sulfite + Thiocyanate (R01931, EC 2.8.1.1). Catalysed by thiosulfate/3-mercaptopyruvate sulfurtransferase: sseA (SPHFLASMR4Y_01839).
  Parapyruvate <=> Pyruvate. Parapyruvate <=> 2 Pyruvate (R00008, EC 4.1.3.17). Catalysed by 4-hydroxy-4-methyl-2-oxoglutarate aldolase: proA (SPHFLASMR4Y_02983).
  D-Glucose 1-phosphate <=> UDP-glucose. UTP + D-Glucose 1-phosphate <=> Diphosphate + UDP-glucose (R00289, EC 2.7.7.9). Catalysed by UTP--glucose-1-phosphate uridylyltransferase: gtaB (SPHFLASMR4Y_02018).
  UDP-glucose <=> UDP-glucuronate. UDP-glucose + H2O + 2 NAD+ <=> UDP-glucuronate + 2 NADH + 2 H+ (R00286, EC 1.1.1.22). Catalysed by UDPglucose 6-dehydrogenase: rkpK (SPHFLASMR4Y_02444).
  4-Carboxy-4-hydroxy-2-oxoadipate <=> Pyruvate + Oxaloacetate. 4-Carboxy-4-hydroxy-2-oxoadipate <=> Oxaloacetate + Pyruvate (R00350, EC 4.1.3.17). Catalysed by 4-hydroxy-4-methyl-2-oxoglutarate aldolase: proA.
  O-Phospho-L-serine <=> L-Serine. O-Phospho-L-serine + H2O <=> L-Serine + Orthophosphate (R00582, EC 3.1.3.3). Catalysed by phosphoserine phosphatase: serB (SPHFLASMR4Y_00909).
  Ethanol <=> Acetaldehyde. Ethanol + NADP+ <=> Acetaldehyde + NADPH + H+ (R00746, EC 1.1.1.2). Catalysed by alcohol/geraniol dehydrogenase (NADP+): ahr (SPHFLASMR4Y_03374); alcohol dehydrogenase (NADP+): adhC2 (SPHFLASMR4Y_01953).
  Ethanol <=> Acetaldehyde. Ethanol + NAD+ <=> Acetaldehyde + NADH + H+ (R00754, EC 1.1.1.1). Catalysed by S-(hydroxymethyl)glutathione dehydrogenase / alcohol dehydrogenase: flhA, adhD.
  D-Fructose 1-phosphate <=> Glycerone phosphate. D-Fructose 1-phosphate <=> Glycerone phosphate + D-Glyceraldehyde (R02568, EC 4.1.2.13). Catalysed by fructose-bisphosphate aldolase, class I: fda.
  D-Glucono-1,5-lactone <=> D-Gluconic acid. D-Glucono-1,5-lactone + H2O <=> D-Gluconic acid (R01519, EC 3.1.1.17). Catalysed by gluconolactonase: gnl (SPHFLASMR4Y_03063).
  Butanal <=> Butanoyl-CoA. Butanal + CoA + NAD+ <=> Butanoyl-CoA + NADH + H+ (R01172, EC 1.2.1.10, 1.2.1.87). Catalysed by acetaldehyde/propanal dehydrogenase: bphJ.
  4-Methoxybenzoate <=> 4-Hydroxybenzoate. 4-Methoxybenzoate + Reduced acceptor + Oxygen <=> 4-Hydroxybenzoate + Formaldehyde + Acceptor + H2O (R01306, EC 1.14.99.15). Catalysed by 4-methoxybenzoate monooxygenase (O-demethylating): SPHFLASMR4Y_02994.
  Delta4-Dafachronic acid <=> (25S)-3-Oxocholest-4-en-26-oyl-CoA. ATP + Delta4-Dafachronic acid + CoA <=> AMP + Diphosphate + (25S)-3-Oxocholest-4-en-26-oyl-CoA (R10770, EC 6.2.1.42). Catalysed by 3-oxocholest-4-en-26-oate---CoA ligase: prpE (SPHFLASMR4Y_00423), prpE (SPHFLASMR4Y_02314).
  (25R)-3-Oxocholest-4-en-26-oate <=> (25R)-3-Oxocholest-4-en-26-oyl-CoA. (25R)-3-Oxocholest-4-en-26-oate + ATP + CoA <=> (25R)-3-Oxocholest-4-en-26-oyl-CoA + AMP + Diphosphate (R13461, EC 6.2.1.42). Catalysed by 3-oxocholest-4-en-26-oate---CoA ligase: prpE.
  Pyridoxamine <=> Pyridoxal. Pyridoxamine + H2O + Oxygen <=> Pyridoxal + Ammonia + Hydrogen peroxide (R01710, EC 1.4.3.5). Catalysed by pyridoxamine 5'-phosphate oxidase: pdxH (SPHFLASMR4Y_02074).
  Pyridoxine <=> Pyridoxal. Pyridoxine + Oxygen <=> Pyridoxal + Hydrogen peroxide (R01711, EC 1.4.3.5). Catalysed by pyridoxamine 5'-phosphate oxidase: pdxH.
  L-Homoserine <=> O-Phospho-L-homoserine. ATP + L-Homoserine <=> ADP + O-Phospho-L-homoserine (R01771, EC 2.7.1.39). Catalysed by homoserine kinase type II: thrB (SPHFLASMR4Y_00060).
  O-Phospho-L-homoserine <=> L-Threonine. O-Phospho-L-homoserine + H2O <=> L-Threonine + Orthophosphate (R01466, EC 4.2.3.1). Catalysed by threonine synthase: thrC (SPHFLASMR4Y_03052).
  L-Threonine <=> Glycine. L-Threonine <=> Glycine + Acetaldehyde (R00751, EC 4.1.2.48). Catalysed by threonine aldolase: ltaE (SPHFLASMR4Y_01605).
  L-Homoserine <=> L-Aspartate 4-semialdehyde. L-Homoserine + NAD+ <=> L-Aspartate 4-semialdehyde + NADH + H+ (R01773, EC 1.1.1.3). Catalysed by homoserine dehydrogenase: hom (SPHFLASMR4Y_02886).
  L-Homoserine <=> L-Aspartate 4-semialdehyde. L-Homoserine + NADP+ <=> L-Aspartate 4-semialdehyde + NADPH + H+ (R01775, EC 1.1.1.3). Catalysed by homoserine dehydrogenase: hom.
  L-Homoserine <=> O-Succinyl-L-homoserine. Succinyl-CoA + L-Homoserine <=> CoA + O-Succinyl-L-homoserine (R01777, EC 2.3.1.46). Catalysed by homoserine O-acetyltransferase/O-succinyltransferase: metX (SPHFLASMR4Y_02398).
  Testosterone <=> Androstenedione. Testosterone + NAD+ <=> Androstenedione + NADH + H+ (R01836, EC 1.1.1.51). Catalysed by 3(or 17)beta-hydroxysteroid dehydrogenase: benD (SPHFLASMR4Y_01334), benD (SPHFLASMR4Y_01377), benD (SPHFLASMR4Y_01932), benD (SPHFLASMR4Y_01938).
  Androstenedione <=> Androsta-1,4-diene-3,17-dione. Androstenedione + Acceptor <=> Androsta-1,4-diene-3,17-dione + Reduced acceptor (R09884, EC 1.3.99.4). Catalysed by 3-oxosteroid 1-dehydrogenase: kstD (SPHFLASMR4Y_02381).
  Testosterone <=> Androstenedione. Testosterone + NADP+ <=> Androstenedione + NADPH + H+ (R01838, EC 1.1.1.51). Catalysed by 3(or 17)beta-hydroxysteroid dehydrogenase: benD.
  epsilon-Caprolactone <=> 6-Hydroxyhexanoic acid. epsilon-Caprolactone + H2O <=> 6-Hydroxyhexanoic acid (R03751, EC 3.1.1.17). Catalysed by gluconolactonase: gnl.
  N-Succinyl-LL-2,6-diaminoheptanedioate <=> LL-2,6-Diaminoheptanedioate. N-Succinyl-LL-2,6-diaminoheptanedioate + H2O <=> Succinate + LL-2,6-Diaminoheptanedioate (R02734, EC 3.5.1.18). Catalysed by succinyl-diaminopimelate desuccinylase: dapE (SPHFLASMR4Y_02501).
  LL-2,6-Diaminoheptanedioate <=> meso-2,6-Diaminoheptanedioate (R02735, EC 5.1.1.7). Catalysed by diaminopimelate epimerase: dapF (SPHFLASMR4Y_00866).
  meso-2,6-Diaminoheptanedioate <=> L-Lysine. meso-2,6-Diaminoheptanedioate <=> L-Lysine + CO2 (R00451, EC 4.1.1.20). Catalysed by diaminopimelate decarboxylase: btrK (SPHFLASMR4Y_00988), lysA (SPHFLASMR4Y_02764).
  D-Allose 6-phosphate <=> D-Allulose 6-phosphate (R09030, EC 5.3.1.6). Catalysed by ribose 5-phosphate isomerase B: ywlF.
  Geraniol <=> Geranial. Geraniol + NADP+ <=> Geranial + NADPH + H+ (R03581, EC 1.1.1.183). Catalysed by alcohol/geraniol dehydrogenase (NADP+): ahr.
  Geranoyl-CoA <=> 3-(4-Methylpent-3-en-1-yl)pent-2-enedioyl-CoA. ATP + Geranoyl-CoA + HCO3- <=> ADP + Orthophosphate + 3-(4-Methylpent-3-en-1-yl)pent-2-enedioyl-CoA (R03494, EC 6.4.1.5). Catalysed by geranyl-CoA carboxylase alpha subunit: accA1 (SPHFLASMR4Y_02317); geranyl-CoA carboxylase beta subunit: SPHFLASMR4Y_02319.
  3-(4-Methylpent-3-en-1-yl)pent-2-enedioyl-CoA <=> 3-Hydroxy-3-(4-methylpent-3-en-1-yl)glutaryl-CoA. 3-Hydroxy-3-(4-methylpent-3-en-1-yl)glutaryl-CoA <=> 3-(4-Methylpent-3-en-1-yl)pent-2-enedioyl-CoA + H2O (R03493, EC 4.2.1.57). Catalysed by isohexenylglutaconyl-CoA hydratase: caiD (SPHFLASMR4Y_02318).
  3-Hydroxy-3-(4-methylpent-3-en-1-yl)glutaryl-CoA <=> 7-Methyl-3-oxo-6-octenoyl-CoA. 3-Hydroxy-3-(4-methylpent-3-en-1-yl)glutaryl-CoA <=> 7-Methyl-3-oxo-6-octenoyl-CoA + Acetate (R08090, EC 4.1.3.4). Catalysed by hydroxymethylglutaryl-CoA lyase: yngG (SPHFLASMR4Y_02105), ccl (SPHFLASMR4Y_02345).
  7-Methyl-3-oxo-6-octenoyl-CoA <=> 5-Methylhex-4-enoyl-CoA + Acetyl-CoA. 7-Methyl-3-oxo-6-octenoyl-CoA + CoA <=> 5-Methylhex-4-enoyl-CoA + Acetyl-CoA (R08091, EC 2.3.1.16). Catalysed by acetyl-CoA acyltransferase: fadA.
  (2E)-5-Methylhexa-2,4-dienoyl-CoA <=> 3-Hydroxy-5-methylhex-4-enoyl-CoA. (2E)-5-Methylhexa-2,4-dienoyl-CoA + H2O <=> 3-Hydroxy-5-methylhex-4-enoyl-CoA (R08093, EC 4.2.1.17). Catalysed by enoyl-CoA hydratase: echA8; 3-hydroxyacyl-CoA dehydrogenase / enoyl-CoA hydratase / 3-hydroxybutyryl-CoA epimerase: fadJ.
  3-Hydroxy-5-methylhex-4-enoyl-CoA <=> 5-Methyl-3-oxo-4-hexenoyl-CoA. 3-Hydroxy-5-methylhex-4-enoyl-CoA + NAD+ <=> 5-Methyl-3-oxo-4-hexenoyl-CoA + NADH + H+ (R08094, EC 1.1.1.35). Catalysed by 3-hydroxyacyl-CoA dehydrogenase / enoyl-CoA hydratase / 3-hydroxybutyryl-CoA epimerase: fadJ.
  5-Methyl-3-oxo-4-hexenoyl-CoA <=> 3-Methylcrotonyl-CoA. 5-Methyl-3-oxo-4-hexenoyl-CoA + CoA <=> 3-Methylcrotonyl-CoA + Acetyl-CoA (R08095, EC 2.3.1.16). Catalysed by acetyl-CoA acyltransferase: fadA.
  O-Phospho-L-serine <=> 3-Phosphonooxypyruvate. O-Phospho-L-serine + 2-Oxoglutarate <=> 3-Phosphonooxypyruvate + L-Glutamate (R04173, EC 2.6.1.52). Catalysed by phosphoserine aminotransferase: serC (SPHFLASMR4Y_02062).
  2,3,4,5-Tetrahydrodipicolinate <=> (2S,4S)-4-Hydroxy-2,3,4,5-tetrahydrodipicolinate. 2,3,4,5-Tetrahydrodipicolinate + NAD+ + H2O <=> (2S,4S)-4-Hydroxy-2,3,4,5-tetrahydrodipicolinate + NADH + H+ (R04198, EC 1.17.1.8). Catalysed by 4-hydroxy-tetrahydrodipicolinate reductase: dapB (SPHFLASMR4Y_02733).
  2,3,4,5-Tetrahydrodipicolinate <=> (2S,4S)-4-Hydroxy-2,3,4,5-tetrahydrodipicolinate. 2,3,4,5-Tetrahydrodipicolinate + NADP+ + H2O <=> (2S,4S)-4-Hydroxy-2,3,4,5-tetrahydrodipicolinate + NADPH + H+ (R04199, EC 1.17.1.8). Catalysed by 4-hydroxy-tetrahydrodipicolinate reductase: dapB.
  Protoanemonin <=> cis-Acetylacrylate. Protoanemonin + H2O <=> cis-Acetylacrylate (R05510, EC 3.1.1.45). Catalysed by carboxymethylenebutenolidase: clcD (SPHFLASMR4Y_02303).
  2-Hydroxy-2-hydropyrone-4,6-dicarboxylate <=> 2-Pyrone-4,6-dicarboxylate. 2-Hydroxy-2-hydropyrone-4,6-dicarboxylate + NAD+ <=> 2-Pyrone-4,6-dicarboxylate + NADH + H+ (R04278, EC 1.1.1.312). Catalysed by 2-hydroxy-4-carboxymuconate semialdehyde hemiacetal dehydrogenase: ligC.
  2-Pyrone-4,6-dicarboxylate <=> (1E)-4-Oxobut-1-ene-1,2,4-tricarboxylate. 2-Pyrone-4,6-dicarboxylate + H2O <=> (1E)-4-Oxobut-1-ene-1,2,4-tricarboxylate (R04277, EC 3.1.1.57). Catalysed by 2-pyrone-4,6-dicarboxylate lactonase: ligI (SPHFLASMR4Y_02981).
  2-Hydroxy-2-hydropyrone-4,6-dicarboxylate <=> 2-Pyrone-4,6-dicarboxylate. 2-Hydroxy-2-hydropyrone-4,6-dicarboxylate + NADP+ <=> 2-Pyrone-4,6-dicarboxylate + NADPH + H+ (R04279, EC 1.1.1.312). Catalysed by 2-hydroxy-4-carboxymuconate semialdehyde hemiacetal dehydrogenase: ligC.
  2,3,4,5-Tetrahydrodipicolinate <=> N-Succinyl-2-L-amino-6-oxoheptanedioate. Succinyl-CoA + 2,3,4,5-Tetrahydrodipicolinate + H2O <=> CoA + N-Succinyl-2-L-amino-6-oxoheptanedioate (R04365, EC 2.3.1.117). Catalysed by 2,3,4,5-tetrahydropyridine-2,6-dicarboxylate N-succinyltransferase: dapD (SPHFLASMR4Y_02208).
  N-Succinyl-LL-2,6-diaminoheptanedioate <=> N-Succinyl-2-L-amino-6-oxoheptanedioate. N-Succinyl-LL-2,6-diaminoheptanedioate + 2-Oxoglutarate <=> N-Succinyl-2-L-amino-6-oxoheptanedioate + L-Glutamate (R04475, EC 2.6.1.17). Catalysed by acetylornithine/N-succinyldiaminopimelate aminotransferase: astC (SPHFLASMR4Y_00730).
  4-Carboxy-4-hydroxy-2-oxoadipate <=> (1E,3E)-4-Hydroxybuta-1,3-diene-1,2,4-tricarboxylate. 4-Carboxy-4-hydroxy-2-oxoadipate <=> (1E)-4-Oxobut-1-ene-1,2,4-tricarboxylate + H2O (R04478, EC 4.2.1.83). Catalysed by 4-oxalmesaconate hydratase: SPHFLASMR4Y_02986.
  (1E,3E)-4-Hydroxybuta-1,3-diene-1,2,4-tricarboxylate <=> (1E)-4-Oxobut-1-ene-1,2,4-tricarboxylate. (1E)-4-Oxobut-1-ene-1,2,4-tricarboxylate <=> (1E,3E)-4-Hydroxybuta-1,3-diene-1,2,4-tricarboxylate (R07839, EC 5.3.2.8). Catalysed by 4-oxalomesaconate tautomerase: galD (SPHFLASMR4Y_02982).
  cis-4-Carboxymethylenebut-2-en-4-olide <=> 2-Maleylacetate. cis-4-Carboxymethylenebut-2-en-4-olide + H2O <=> 2-Maleylacetate (R03893, EC 3.1.1.45). Catalysed by carboxymethylenebutenolidase: clcD.
  1,2-Dichloroethane <=> 2-Chloroethanol. 1,2-Dichloroethane + H2O <=> 2-Chloroethanol + Hydrochloric acid (R05284, EC 3.8.1.5). Catalysed by haloalkane dehalogenase: dhlA (SPHFLASMR4Y_01800).
  Chloroacetaldehyde <=> Chloroacetic acid. Chloroacetaldehyde + NAD+ + H2O <=> Chloroacetic acid + NADH + H+ (R05286, EC 1.2.1.3). Catalysed by aldehyde dehydrogenase (NAD+): gabD.
  trans-1,3-Dichloropropene <=> trans-3-Chloro-2-propene-1-ol. trans-1,3-Dichloropropene + H2O <=> trans-3-Chloro-2-propene-1-ol + Hydrochloric acid (R05367, EC 3.8.1.5). Catalysed by haloalkane dehalogenase: dhlA.
  trans-3-Chloro-2-propene-1-ol <=> trans-3-Chloroallyl aldehyde. trans-3-Chloro-2-propene-1-ol + NAD+ <=> trans-3-Chloroallyl aldehyde + NADH + H+ (R05233, EC 1.1.1.1). Catalysed by S-(hydroxymethyl)glutathione dehydrogenase / alcohol dehydrogenase: flhA, adhD.
  trans-3-Chloroallyl aldehyde <=> trans-3-Chloroacrylic acid. trans-3-Chloroallyl aldehyde + H2O <=> trans-3-Chloroacrylic acid + 2 H+ (R05237, EC 1.2.1.3). Catalysed by aldehyde dehydrogenase (NAD+): gabD.
  cis-1,3-Dichloropropene <=> cis-3-Chloro-2-propene-1-ol. cis-1,3-Dichloropropene + H2O <=> cis-3-Chloro-2-propene-1-ol + Hydrochloric acid (R05368, EC 3.8.1.5). Catalysed by haloalkane dehalogenase: dhlA.
  cis-3-Chloro-2-propene-1-ol <=> cis-3-Chloroallyl aldehyde. cis-3-Chloro-2-propene-1-ol + NAD+ <=> cis-3-Chloroallyl aldehyde + NADH + H+ (R05234, EC 1.1.1.1). Catalysed by S-(hydroxymethyl)glutathione dehydrogenase / alcohol dehydrogenase: flhA, adhD.
  cis-3-Chloroallyl aldehyde <=> cis-3-Chloroacrylic acid. cis-3-Chloroallyl aldehyde + H2O <=> cis-3-Chloroacrylic acid + 2 H+ (R05238, EC 1.2.1.3). Catalysed by aldehyde dehydrogenase (NAD+): gabD.
  1,3,4,6-Tetrachloro-1,4-cyclohexadiene <=> 2,4,5-Trichloro-2,5-cyclohexadiene-1-ol. 1,3,4,6-Tetrachloro-1,4-cyclohexadiene + H2O <=> 2,4,5-Trichloro-2,5-cyclohexadiene-1-ol + Hydrochloric acid (R05369, EC 3.8.1.5). Catalysed by haloalkane dehalogenase: dhlA.
  2,4,5-Trichloro-2,5-cyclohexadiene-1-ol <=> 2,5-Dichloro-2,5-cyclohexadiene-1,4-diol. 2,4,5-Trichloro-2,5-cyclohexadiene-1-ol + H2O <=> 2,5-Dichloro-2,5-cyclohexadiene-1,4-diol + Hydrochloric acid (R05370, EC 3.8.1.5). Catalysed by haloalkane dehalogenase: dhlA.
  Phenylacetaldehyde <=> Phenylacetic acid. Phenylacetaldehyde + NAD+ + H2O <=> Phenylacetic acid + NADH + H+ (R02536, EC 1.2.1.39). Catalysed by phenylacetaldehyde dehydrogenase: gabD (SPHFLASMR4Y_02614), gabD (SPHFLASMR4Y_02619).
  Benzoylacetyl-CoA <=> Benzoyl-CoA. Benzoylacetyl-CoA + CoA <=> Benzoyl-CoA + Acetyl-CoA (R05506, EC 2.3.1.16). Catalysed by acetyl-CoA acyltransferase: fadA.
  3-(3-Hydroxyphenyl)propanoic acid <=> 3-(2,3-Dihydroxyphenyl)propanoate. 3-(3-Hydroxyphenyl)propanoic acid + Oxygen + NADH + H+ <=> 3-(2,3-Dihydroxyphenyl)propanoate + H2O + NAD+ (R06786, EC 1.14.13.127). Catalysed by 3-(3-hydroxy-phenyl)propionate hydroxylase: mhpA.
  Phenylpropanoate <=> cis-3-(Carboxy-ethyl)-3,5-cyclo-hexadiene-1,2-diol. Phenylpropanoate + Oxygen + NADH + H+ <=> cis-3-(Carboxy-ethyl)-3,5-cyclo-hexadiene-1,2-diol + NAD+ (R06782, EC 1.14.12.19). Catalysed by 3-phenylpropionate/trans-cinnamate dioxygenase ferredoxin reductase component: fdr.
  Ethylbenzene <=> cis-1,2-Dihydro-3-ethylcatechol. Ethylbenzene + Oxygen + NADH + H+ <=> cis-1,2-Dihydro-3-ethylcatechol + NAD+ (R05440, EC 1.14.12.-). Catalysed by ethylbenzene dioxygenase subunit alpha: hcaE (SPHFLASMR4Y_02361); ethylbenzene dioxygenase subunit beta: bphE (SPHFLASMR4Y_02360).
  cis-2-Chloro-4-carboxymethylenebut-2-en-1,4-olide <=> 2-Chloromaleylacetate. cis-2-Chloro-4-carboxymethylenebut-2-en-1,4-olide + H2O <=> 2-Chloromaleylacetate (R05511, EC 3.1.1.45). Catalysed by carboxymethylenebutenolidase: clcD.
  trans-4-Carboxymethylenebut-2-en-4-olide <=> 2-Maleylacetate. trans-4-Carboxymethylenebut-2-en-4-olide + H2O <=> 2-Maleylacetate (R06838, EC 3.1.1.45). Catalysed by carboxymethylenebutenolidase: clcD.
  N-Cyclohexylformamide <=> Cyclohexyl isocyanide. N-Cyclohexylformamide <=> Cyclohexyl isocyanide + H2O (R05771, EC 4.2.1.103). Catalysed by cyclohexyl-isocyanide hydratase: inhA (SPHFLASMR4Y_02170).
  Limonene-1,2-epoxide <=> Limonene-1,2-diol. Limonene-1,2-epoxide + H2O <=> Limonene-1,2-diol (R05784, EC 3.3.2.8). Catalysed by limonene-1,2-epoxide hydrolase: limA (SPHFLASMR4Y_01933).
  2,5-Dichloro-carboxymethylenebut-2-en-4-olide <=> 2,5-Dichloro-4-oxohex-2-enedioate. 2,5-Dichloro-carboxymethylenebut-2-en-4-olide + H2O <=> 2,5-Dichloro-4-oxohex-2-enedioate (R06835, EC 3.1.1.45). Catalysed by carboxymethylenebutenolidase: clcD.
  1-Hydroxymethylnaphthalene <=> 1-Naphthaldehyde. 1-Hydroxymethylnaphthalene + NAD+ <=> 1-Naphthaldehyde + NADH + H+ (R06917, EC 1.1.1.1). Catalysed by S-(hydroxymethyl)glutathione dehydrogenase / alcohol dehydrogenase: flhA, adhD.
  (2-Naphthyl)methanol <=> 2-Naphthaldehyde. (2-Naphthyl)methanol + NAD+ <=> 2-Naphthaldehyde + NADH + H+ (R06927, EC 1.1.1.1). Catalysed by S-(hydroxymethyl)glutathione dehydrogenase / alcohol dehydrogenase: flhA, adhD.
  2-Phenylacetamide <=> Phenylacetic acid. 2-Phenylacetamide + H2O <=> Phenylacetic acid + Ammonia (R02540, EC 3.5.1.4). Catalysed by amidase: gatA.
  beta-1,2,3,4,5,6-Hexachlorocyclohexane <=> beta-2,3,4,5,6-Pentachlorocyclohexanol. beta-1,2,3,4,5,6-Hexachlorocyclohexane + H2O <=> beta-2,3,4,5,6-Pentachlorocyclohexanol + Hydrochloric acid (R07669, EC 3.8.1.5). Catalysed by haloalkane dehalogenase: dhlA.
  beta-2,3,4,5,6-Pentachlorocyclohexanol <=> beta-2,3,5,6-Tetrachloro-1,4-cyclohexanediol. beta-2,3,4,5,6-Pentachlorocyclohexanol + H2O <=> beta-2,3,5,6-Tetrachloro-1,4-cyclohexanediol + Hydrochloric acid (R07670, EC 3.8.1.5). Catalysed by haloalkane dehalogenase: dhlA.
  Thiobenzamide <=> Thiobenzamide S-oxide. Thiobenzamide + Oxygen + NADPH + H+ <=> Thiobenzamide S-oxide + NADP+ + H2O (R07836, EC 1.14.13.-). Catalysed by monooxygenase: ethA (SPHFLASMR4Y_03032), ethA (SPHFLASMR4Y_03034).
  Thiobenzamide S-oxide <=> Thiobenzamide S,S-dioxide. Thiobenzamide S-oxide + NADPH + H+ + Oxygen <=> Thiobenzamide S,S-dioxide + NADP+ + H2O (R07837, EC 1.14.13.-). Catalysed by monooxygenase: ethA.
  Benzamide <=> Benzoate. Benzamide + H2O <=> Benzoate + Ammonia (R05590, EC 3.5.1.4). Catalysed by amidase: gatA.
  Trinitrotoluene <=> 4-Hydroxylamino-2,6-dinitrotoluene. Trinitrotoluene + 2 NADPH + 2 H+ <=> 4-Hydroxylamino-2,6-dinitrotoluene + 2 NADP+ + H2O (R08014, EC 1.-.-.-). Catalysed by nitroreductase / dihydropteridine reductase: nfsB (SPHFLASMR4Y_01191); N-ethylmaleimide reductase: fadH (SPHFLASMR4Y_03334).
  Trinitrotoluene <=> 4-Hydroxylamino-2,6-dinitrotoluene. Trinitrotoluene + 2 NADH + 2 H+ <=> 4-Hydroxylamino-2,6-dinitrotoluene + 2 NAD+ + H2O (R08017, EC 1.-.-.-). Catalysed by nitroreductase / dihydropteridine reductase: nfsB; N-ethylmaleimide reductase: fadH.
  Trinitrotoluene <=> 2-Hydroxylamino-4,6-dinitrotoluene. Trinitrotoluene + 2 NADH + 2 H+ <=> 2-Hydroxylamino-4,6-dinitrotoluene + 2 NAD+ + H2O (R08042, EC 1.-.-.-). Catalysed by nitroreductase / dihydropteridine reductase: nfsB; N-ethylmaleimide reductase: fadH.
  Nerol <=> cis-Citral. Nerol + NADP+ <=> cis-Citral + NADPH + H+ (R08083, EC 1.1.1.183). Catalysed by alcohol/geraniol dehydrogenase (NADP+): ahr.
  5-Fluoromuconolactone <=> 2-Maleylacetate. 5-Fluoromuconolactone + H2O <=> 2-Maleylacetate + Hydrofluoric acid (R08120, EC 3.1.1.45). Catalysed by carboxymethylenebutenolidase: clcD.
  4-Fluoromuconolactone <=> 2-Maleylacetate. 4-Fluoromuconolactone + H2O <=> 2-Maleylacetate + Hydrofluoric acid (R08121, EC 3.1.1.45). Catalysed by carboxymethylenebutenolidase: clcD.
  2,3,5-Trichlorodienelactone <=> 2,3,5-Trichloromaleylacetate. 2,3,5-Trichlorodienelactone + H2O <=> 2,3,5-Trichloromaleylacetate (R09136, EC 3.1.1.45). Catalysed by carboxymethylenebutenolidase: clcD.
  3-Chloro-2-methyldienelactone <=> 3-Chloro-2-methylmaleylacetate. 3-Chloro-2-methyldienelactone + H2O <=> 3-Chloro-2-methylmaleylacetate (R09220, EC 3.1.1.45). Catalysed by carboxymethylenebutenolidase: clcD.
  2-Chloro-5-methyl-cis-dienelactone <=> 2-Chloro-5-methylmaleylacetate. 2-Chloro-5-methyl-cis-dienelactone + H2O <=> 2-Chloro-5-methylmaleylacetate (R09222, EC 3.1.1.45). Catalysed by carboxymethylenebutenolidase: clcD.
  3-O-Methylgallate <=> 2-Pyrone-4,6-dicarboxylate. 3-O-Methylgallate + Oxygen <=> 2-Pyrone-4,6-dicarboxylate + Methanol (R04280, EC 1.13.11.8). Catalysed by protocatechuate 4,5-dioxygenase, alpha chain: ligA; protocatechuate 4,5-dioxygenase, beta chain: ligB.
  Gallate <=> (1E)-4-Oxobut-1-ene-1,2,4-tricarboxylate. Gallate + Oxygen <=> (1E)-4-Oxobut-1-ene-1,2,4-tricarboxylate (R09565, EC 1.13.11.8). Catalysed by protocatechuate 4,5-dioxygenase, alpha chain: ligA; protocatechuate 4,5-dioxygenase, beta chain: ligB.
  3-O-Methylgallate <=> 4-Carboxy-2-hydroxy-6-methoxy-6-oxohexa-2,4-dienoate. 3-O-Methylgallate + Oxygen <=> 4-Carboxy-2-hydroxy-6-methoxy-6-oxohexa-2,4-dienoate (R09272, EC 1.13.11.8). Catalysed by protocatechuate 4,5-dioxygenase, alpha chain: ligA; protocatechuate 4,5-dioxygenase, beta chain: ligB.
  (4S)-Limonene-1,2-epoxide <=> (1R,2R,4S)-Limonene-1,2-diol. (4S)-Limonene-1,2-epoxide + H2O <=> (1R,2R,4S)-Limonene-1,2-diol (R09387, EC 3.3.2.8). Catalysed by limonene-1,2-epoxide hydrolase: limA.
  Epiandrosterone <=> 5alpha-Androstane-3,17-dione. Epiandrosterone + NAD+ <=> 5alpha-Androstane-3,17-dione + NADH + H+ (R09956, EC 1.1.1.51). Catalysed by 3(or 17)beta-hydroxysteroid dehydrogenase: benD.
  Dehydroepiandrosterone <=> 5-Androstene-3,17-dione. Dehydroepiandrosterone + NAD+ <=> 5-Androstene-3,17-dione + NADH + H+ (R09957, EC 1.1.1.51). Catalysed by 3(or 17)beta-hydroxysteroid dehydrogenase: benD.
  5-Androstene-3,17-dione <=> Androstenedione (R09955, EC 5.3.3.1). Catalysed by steroid Delta-isomerase: ksi (SPHFLASMR4Y_01939).
  Methanesulfonic acid <=> Sulfite. Methanesulfonic acid + Reduced FMN + Oxygen <=> FMN + Sulfite + H2O + Formaldehyde (R10206, EC 1.14.14.34, 1.14.14.5). Catalysed by FMN reductase: azo1 (SPHFLASMR4Y_02324).
  3,24-Dioxocholest-4-en-26-oyl-CoA <=> 3-Oxochol-4-en-24-oyl-CoA. 3,24-Dioxocholest-4-en-26-oyl-CoA + CoA <=> 3-Oxochol-4-en-24-oyl-CoA + Propanoyl-CoA (R13467, EC 2.3.1.16). Catalysed by acetyl-CoA acyltransferase: fadA.
  3,22-Dioxochol-4-en-24-oyl-CoA <=> 3-Oxopregnene-20-carboxyl-CoA. 3,22-Dioxochol-4-en-24-oyl-CoA + CoA <=> 3-Oxopregnene-20-carboxyl-CoA + Acetyl-CoA (R13471, EC 2.3.1.16). Catalysed by acetyl-CoA acyltransferase: fadA.
  3-[(3aS,4S,5R,7aS)-5-Hydroxy-7a-methyl-1-oxooctahydro-1H-inden-4-yl]-3-oxopropanoyl-CoA <=> (3aS,4S,5R,7aS)-5-Hydroxy-7a-methyl-1-oxooctahydro-1H-indene-4-carboxyl-CoA + Acetyl-CoA. 3-[(3aS,4S,5R,7aS)-5-Hydroxy-7a-methyl-1-oxooctahydro-1H-inden-4-yl]-3-oxopropanoyl-CoA + CoA <=> (3aS,4S,5R,7aS)-5-Hydroxy-7a-methyl-1-oxooctahydro-1H-indene-4-carboxyl-CoA + Acetyl-CoA (R13479, EC 2.3.1.16). Catalysed by acetyl-CoA acyltransferase: fadA.
  9-Carboxy-6-methyl-3,7-dioxononanoyl-CoA <=> 7-Carboxy-4-methyl-5-oxoheptanoyl-CoA. 9-Carboxy-6-methyl-3,7-dioxononanoyl-CoA + CoA <=> 7-Carboxy-4-methyl-5-oxoheptanoyl-CoA + Acetyl-CoA (R13483, EC 2.3.1.16). Catalysed by acetyl-CoA acyltransferase: fadA.

Other genes on the map:
  uctC (SPHFLASMR4Y_00346): acetyl-CoA:oxalate CoA-transferase [K01796; EC 5.1.99.4]
  yfdE (SPHFLASMR4Y_03013): acetyl-CoA:oxalate CoA-transferase [K01796; EC 5.1.99.4]
  fdxE (SPHFLASMR4Y_00410): ferredoxin-6 [K04755]
  fdxE (SPHFLASMR4Y_00432): ferredoxin-6 [K04755]
  thcC (SPHFLASMR4Y_01624): rhodocoxin [K04755]
  SPHFLASMR4Y_00329: hydroxycinnamoyl-CoA hydratase-lyase [K18383; EC 4.1.2.61]

The pathway described above: Microbial metabolism in diverse environments - Sphingorhabdus sp. SMR4y
KEGG pathway sfla01120

Modules complete in this genome:
  Pentose phosphate pathway, non-oxidative phase, fructose-6P => ribose-5P (M00007)
  Assimilatory nitrate reduction, nitrate => ammonia (M00531)
  CAM (Crassulacean acid metabolism), dark (M00168)
  CAM (Crassulacean acid metabolism), light (M00169)

Related pathways:
  Glycolysis / Gluconeogenesis; Citrate cycle (TCA cycle); Pentose phosphate pathway; Fructose and mannose metabolism; Ascorbate and aldarate metabolism; Purine metabolism; Glycine, serine and threonine metabolism; Lysine biosynthesis; Lysine degradation; Tyrosine metabolism; Phenylalanine metabolism; Chlorocyclohexane and chlorobenzene degradation; Benzoate degradation; Fluorobenzoate degradation; Inositol phosphate metabolism; Pyruvate metabolism; Dioxin degradation; Xylene degradation; Toluene degradation; Chloroalkane and chloroalkene degradation; Naphthalene degradation; Aminobenzoate degradation; Glyoxylate and dicarboxylate metabolism; Nitrotoluene degradation; Styrene degradation; Methane metabolism; Carbon fixation by Calvin cycle; Other carbon fixation pathways; Vitamin B6 metabolism; Nicotinate and nicotinamide metabolism; Limonene degradation; Pinene, camphor and geraniol degradation; Nitrogen metabolism; Sulfur metabolism; Caprolactam degradation; Steroid degradation
